AGORA2 Helicobacter pylori R32b: Unassigned
Organism: Helicobacter pylori R32b
4 reactions and 3 genes.
Reactions are grouped by the subsystem they have in other AGORA2 strains.

reaction | equation | compartment | EC | gene rule | PMID
Propanoate:CoA ligase (AMP-forming) irreversible | ATP + H+ + Propionate -> Propinol adenylate + Diphosphate | cytoplasm | - | OUG_RS05685 or WP_001175433.1 | -
Propinol Adenylate:Coa Ligase (AMP-Forming) Ec:6.2.1.17 Ec:6.2.1.1 | Propinol adenylate + CoA <-> AMP + H+ + Propanoyl-CoA | cytoplasm | 6.2.1.17 | OUG_RS05685 or WP_001175433.1 | -
Isocitrate:NADP+ Oxidoreductase (Decarboxylating) Ec:1.1.1.42 | Isocitrate + NADP+ <-> oxalatosuccinate(3-) + H+ + NADPH | cytoplasm | 1.1.1.42 | OUG_RS03345 | -
Oxalosuccinate:NADP+ Oxidoreductase (Decarboxylating) Ec:1.1.1.42 | oxalatosuccinate(3-) + H+ -> 2-Oxoglutarate + CO2 | cytoplasm | 1.1.1.42 | OUG_RS03345 | -

Genes: OUG_RS03345, OUG_RS05685, WP_001175433.1